One carbon pool by folate in an organism or community that the file does not name
Subsystem of 1496.5981.PATRIC.KEGGprot.bhi (csbl/cdifficile_diet_interactions), a genome-scale metabolic model of an organism or community that the file does not name. It holds 15 reactions and 9 genes.
The model file names no subsystems; reactions are grouped by the subsystem or pathway that their identifiers have in BiGG, VMH, KEGG or MetaCyc, so a group may be only a fragment of its pathway.
Identifiers like dsl:Dacsa_3563 are KEGG genes, often of other species, which seem to stand in for this genome's matching genes.

- 5-Formyltetrahydrofolate + H+ → H2O + 5-10-Methenyltetrahydrofolate in the cytosol. RXN-6321 (EC 2.1.2.10), encoded by dsl:Dacsa_3563.
- H+ + 10-Formyltetrahydrofolate ⇌ 5-10-Methenyltetrahydrofolate + H2O in the cytosol. Methenyltetrahydrofolate Cyclohydrolase (EC 3.5.4.9), encoded by pdc:CDIF630_00836.
- NADPH + 5-10-Methenyltetrahydrofolate ⇌ 5-10-Methylenetetrahydrofolate + NADP in the cytosol. Methylenetetrahydrofolate Dehydrogenase (Nadp+) (EC 1.5.1.5), encoded by pdc:CDIF630_00836.
- NADH + H+ + 5-10-Methylenetetrahydrofolate ⇌ NAD + 5-Methyltetrahydrofolate in the cytosol. 5-Methyltetrahydrofolate:Nad+ Oxidoreductase (EC 1.5.1.20), encoded by tid:Thein_1161 or pdc:CDIF630_00838.
- NADPH + H+ + 5-10-Methylenetetrahydrofolate ⇌ NADP + 5-Methyltetrahydrofolate in the cytosol. 5,10-methylenetetrahydrofolate reductase (FADH)-(NADP) (EC 1.5.1.20), encoded by tid:Thein_1161 or pdc:CDIF630_00838.
- 5-Formiminotetrahydrofolate + 2 H+ ⇌ NH3 + 5-10-Methenyltetrahydrofolate in the cytosol. 5-Formiminotetrahydrofolate ammonia-lyase (cyclizing) (EC 4.3.1.4), encoded by ttr:Tter_0694.
- L-Glutamate + 5-Formyltetrahydrofolate → N-Formyl-L-glutamate + H+ + Tetrahydrofolate in the cytosol. 5-Formyltetrahydrofolate:L-glutamate N-formiminotransferase (EC 2.1.2.5), encoded by ttr:Tter_0694.
- ATP + Formate + Tetrahydrofolate ⇌ ADP + Phosphate + 10-Formyltetrahydrofolate in the cytosol. Formate--Tetrahydrofolate Ligase (EC 6.3.4.3), encoded by cdf:CD630_07180.
- Folate + 2 NADPH + 2 H+ ⇌ 2 NADP + Tetrahydrofolate in the cytosol. 5,6,7,8-Tetrahydrofolate:Nadp+ Oxidoreductase (EC 1.5.1.3), encoded by dat:HRM2_08780 or magq:MGMAQ_1565.
- NADP + Tetrahydrofolate ⇌ NADPH + H+ + Dihydrofolate in the cytosol. 5,6,7,8-tetrahydrofolate:NADP+ oxidoreductase (EC 1.5.1.3), encoded by dat:HRM2_08780 or magq:MGMAQ_1565.
- Dihydrofolate + NAD ⇌ NADH + H+ + Folate in the cytosol. Dihydrofolate:NAD+ oxidoreductase (EC 1.5.1.3), encoded by dat:HRM2_08780 or magq:MGMAQ_1565.
- 2 NAD + Tetrahydrofolate ⇌ 2 NADH + 2 H+ + Folate in the cytosol. 5,6,7,8-Tetrahydrofolate:NAD+ oxidoreductase (EC 1.5.1.3), encoded by dat:HRM2_08780 or magq:MGMAQ_1565.
- NADP + Dihydrofolate ⇌ NADPH + H+ + Folate in the cytosol. Dihydrofolate:NADP+ oxidoreductase (EC 1.5.1.3), encoded by dat:HRM2_08780 or magq:MGMAQ_1565.
- NADH + H+ + Dihydrofolate ⇌ NAD + Tetrahydrofolate in the cytosol. 5,6,7,8-Tetrahydrofolate:NAD+ oxidoreductase (EC 1.5.1.3), encoded by dat:HRM2_08780 or magq:MGMAQ_1565.
- ATP + 5-Formyltetrahydrofolate → ADP + Phosphate + 5-10-Methenyltetrahydrofolate in the cytosol. 5-Formyltetrahydrofolate Cyclo-Ligase (EC 6.3.3.2), encoded by cdc:CD196_3246.

Genes: pdc:CDIF630_00836, cdf:CD630_07180, dat:HRM2_08780, magq:MGMAQ_1565, tid:Thein_1161, pdc:CDIF630_00838, dsl:Dacsa_3563, ttr:Tter_0694, cdc:CD196_3246